Metabolic pathways - Peromyscus leucopus (white-footed mouse) (part 14 of 15)
KEGG pathway pleu01100
Organism: Peromyscus leucopus (white-footed mouse) (Eukaryotes > Animals > Mammals > Rodents)
Derived from the reference map by orthology, which does not show that the pathway is active here.

## Further reactions
* Protein N6-methyl-L-lysine <=> Protein N6,N6-dimethyl-L-lysine. S-Adenosyl-L-methionine + Protein N6-methyl-L-lysine <=> S-Adenosyl-L-homocysteine + Protein N6,N6-dimethyl-L-lysine (R04866, EC 2.1.1.354, 2.1.1.355, 2.1.1.356, 2.1.1.357, 2.1.1.359, 2.1.1.360, 2.1.1.362, 2.1.1.370, 2.1.1.371, 2.1.1.60). Catalysed by [histone H3]-lysine4 N-trimethyltransferase ASH1L: Ash1l; [histone H3]-lysine4 N-trimethyltransferase MLL1: Kmt2a; [histone H3]-lysine4 N-trimethyltransferase MLL2: Kmt2d; [histone H3]-lysine4 N-trimethyltransferase MLL3: Kmt2c; [histone H3]-lysine4 N-trimethyltransferase MLL5: Kmt2e; [histone H3]-lysine9 N-trimethyltransferase SUV39H: 114686373, 114701015, Suv39h1, Suv39h2; [histone H3]-lysine9 N-trimethyltransferase EHMT: Ehmt1, Ehmt2; [histone H3]-lysine4 N-trimethyltransferase SETD1: Setd1a, Setd1b; [histone H3]-lysine36 N-trimethyltransferase: Setd2; [histone H3]-lysine36 N-dimethyltransferase NSD2: 114683890, Nsd2; [histone H3]-lysine4 N-dimethyltransferase / [histone H3]-lysine27 N-dimethyltransferase: Nsd3; [histone H3]-lysine4/36 N-trimethyltransferase SMYD: Smyd1, Smyd3, Smyd2; [histone H3]-lysine79 N-trimethyltransferase: Dot1l; [histone H4]-N-methyl-L-lysine20 N-methyltransferase: Kmt5c (114687711), Kmt5b (114694607); [histone H3]-lysine27 N-trimethyltransferase EZH2: Ezh2; [histone H3]-lysine9 N-trimethyltransferase PRDM2: Prdm2; [histone H3]-lysine36 N-dimethyltransferase SETMAR: 114691976; [histone H3]-lysine4 N-trimethyltransferase MLL4: Kmt2b; [histone H3]-lysine36 N-dimethyltransferase NSD1: Nsd1; [histone H3]-lysine27 N-trimethyltransferase EZH1: Ezh1; [histone H3]-lysine9 N-trimethyltransferase SETDB2: Setdb2; calmodulin-lysine N-methyltransferase: Camkmt; [histone H3]-lysine4 N-trimethyltransferase PRDM7/9: Prdm9.
* Protein N6,N6-dimethyl-L-lysine <=> Protein N6,N6,N6-trimethyl-L-lysine. S-Adenosyl-L-methionine + Protein N6,N6-dimethyl-L-lysine <=> S-Adenosyl-L-homocysteine + Protein N6,N6,N6-trimethyl-L-lysine (R04867, EC 2.1.1.354, 2.1.1.355, 2.1.1.356, 2.1.1.359, 2.1.1.360, 2.1.1.366, 2.1.1.60). Catalysed by [histone H3]-lysine4 N-trimethyltransferase ASH1L: Ash1l; [histone H3]-lysine4 N-trimethyltransferase MLL1: Kmt2a; [histone H3]-lysine4 N-trimethyltransferase MLL2: Kmt2d; [histone H3]-lysine4 N-trimethyltransferase MLL3: Kmt2c; [histone H3]-lysine4 N-trimethyltransferase MLL5: Kmt2e; [histone H3]-lysine9 N-trimethyltransferase SUV39H: 114686373, 114701015, Suv39h1, Suv39h2; [histone H3]-lysine9 N-trimethyltransferase EHMT: Ehmt1, Ehmt2; [histone H3]-N6,N6-dimethyl-lysine9 N-methyltransferase: Setdb1 (114682368); [histone H3]-lysine4 N-trimethyltransferase SETD1: Setd1a, Setd1b; [histone H3]-lysine36 N-trimethyltransferase: Setd2; [histone H3]-lysine36 N-dimethyltransferase NSD2: 114683890, Nsd2; [histone H3]-lysine4 N-dimethyltransferase / [histone H3]-lysine27 N-dimethyltransferase: Nsd3; [histone H3]-lysine4/36 N-trimethyltransferase SMYD: Smyd1, Smyd3, Smyd2; [histone H3]-lysine79 N-trimethyltransferase: Dot1l; [histone H3]-lysine27 N-trimethyltransferase EZH2: Ezh2; [histone H3]-lysine9 N-trimethyltransferase PRDM2: Prdm2; [histone H3]-lysine4 N-trimethyltransferase MLL4: Kmt2b; [histone H3]-lysine36 N-dimethyltransferase NSD1: Nsd1; [histone H3]-lysine27 N-trimethyltransferase EZH1: Ezh1; [histone H3]-lysine9 N-trimethyltransferase SETDB2: Setdb2; calmodulin-lysine N-methyltransferase: Camkmt; [histone H3]-lysine4 N-trimethyltransferase PRDM7/9: Prdm9.
* Glutaminyl-tRNA <=> L-Glutamyl-tRNA(Gln). Glutaminyl-tRNA + L-Glutamate + Orthophosphate + ADP <=> L-Glutamyl-tRNA(Gln) + L-Glutamine + ATP + H2O (R03905, EC 6.3.5.7). Catalysed by aspartyl-tRNA(Asn)/glutamyl-tRNA(Gln) amidotransferase subunit A: Qrsl1 (114710663); aspartyl-tRNA(Asn)/glutamyl-tRNA(Gln) amidotransferase subunit B: Gatb (114685571); aspartyl-tRNA(Asn)/glutamyl-tRNA(Gln) amidotransferase subunit C: Gatc (114681323).
* Chondroitin <=> Dermatan (R04104, EC 5.1.3.19). Catalysed by chondroitin-glucuronate 5-epimerase: Dsel (114682703), Dse (114696867).
* 3-Hydroxyisovaleryl-CoA <=> 3-Methylcrotonyl-CoA. 3-Hydroxyisovaleryl-CoA <=> 3-Methylcrotonyl-CoA + H2O (R04137, EC 4.2.1.17). Catalysed by enoyl-CoA hydratase: Echs1; enoyl-CoA hydratase / 3-hydroxyacyl-CoA dehydrogenase / 3,2-trans-enoyl-CoA isomerase: Ehhadh, 114684664, 114687893; enoyl-CoA hydratase / long-chain 3-hydroxyacyl-CoA dehydrogenase: Hadha.
* 2-Acyl-1-alkyl-sn-glycero-3-phosphate <=> 1-Alkyl-2-acylglycerol. 2-Acyl-1-alkyl-sn-glycero-3-phosphate + H2O <=> 1-Alkyl-2-acylglycerol + Orthophosphate (R04162, EC 3.1.3.4). Catalysed by phospholipid phosphatase: Plpp2, Plpp1, Plpp3.
* Globoside <=> alpha-D-Galactosyl-(1->4)-beta-D-galactosyl-(1->4)-beta-D-glucosyl-(1<->1)-ceramide. alpha-D-Galactosyl-(1->4)-beta-D-galactosyl-(1->4)-beta-D-glucosyl-(1<->1)-ceramide + N-Acetyl-D-galactosamine <=> Globoside + H2O (R04184, EC 3.2.1.52). Catalysed by hexosaminidase: Hexb, Hexa.
* alpha-D-Galactosyl-(1->4)-beta-D-galactosyl-(1->4)-beta-D-glucosyl-(1<->1)-ceramide <=> Lactosylceramide. alpha-D-Galactosyl-(1->4)-beta-D-galactosyl-(1->4)-beta-D-glucosyl-(1<->1)-ceramide + H2O <=> D-Galactose + Lactosylceramide (R03618, EC 3.2.1.22). Catalysed by alpha-galactosidase: Gla.
* (2S,3S)-3-Hydroxy-2-methylbutanoyl-CoA <=> 2-Methylacetoacetyl-CoA. (2S,3S)-3-Hydroxy-2-methylbutanoyl-CoA + NAD+ <=> 2-Methylacetoacetyl-CoA + NADH + H+ (R04203, EC 1.1.1.178, 1.1.1.35). Catalysed by 3-hydroxyacyl-CoA dehydrogenase: Hadh; enoyl-CoA hydratase / 3-hydroxyacyl-CoA dehydrogenase / 3,2-trans-enoyl-CoA isomerase: Ehhadh, 114684664, 114687893; 3-hydroxyacyl-CoA dehydrogenase / 3-hydroxy-2-methylbutyryl-CoA dehydrogenase: 114683399, Hsd17b10 (114702840).
* (2S,3S)-3-Hydroxy-2-methylbutanoyl-CoA <=> 2-Methylbut-2-enoyl-CoA. (2S,3S)-3-Hydroxy-2-methylbutanoyl-CoA <=> 2-Methylbut-2-enoyl-CoA + H2O (R04204, EC 4.2.1.17). Catalysed by enoyl-CoA hydratase: Echs1; enoyl-CoA hydratase / 3-hydroxyacyl-CoA dehydrogenase / 3,2-trans-enoyl-CoA isomerase: Ehhadh, 114684664, 114687893; enoyl-CoA hydratase / long-chain 3-hydroxyacyl-CoA dehydrogenase: Hadha.
* 2-Methylbut-2-enoyl-CoA <=> (S)-2-Methylbutanoyl-CoA. (S)-2-Methylbutanoyl-CoA + Acceptor <=> 2-Methylbut-2-enoyl-CoA + Reduced acceptor (R03172, EC 1.3.8.1, 1.3.8.5, 1.3.8.7). Catalysed by butyryl-CoA dehydrogenase: Acads; acyl-CoA dehydrogenase: Acadm; short-chain 2-methylacyl-CoA dehydrogenase: Acadsb.
* 2-Aminoethylphosphonate <=> CMP-2-aminoethylphosphonate. CTP + 2-Aminoethylphosphonate <=> Diphosphate + CMP-2-aminoethylphosphonate (R04247, EC 2.7.7.14). Catalysed by ethanolamine-phosphate cytidylyltransferase: Pcyt2.
* CMP-2-aminoethylphosphonate <=> Diacylglyceryl-2-aminoethylphosphonate. CMP-2-aminoethylphosphonate + 1,2-Diacyl-sn-glycerol <=> CMP + Diacylglyceryl-2-aminoethylphosphonate (R04920, EC 2.7.8.1). Catalysed by ethanolaminephosphotransferase: Selenoi; choline/ethanolamine phosphotransferase: Cept1.
* trans-3-Hydroxy-L-proline <=> 1-Pyrroline-2-carboxylate. trans-3-Hydroxy-L-proline <=> 1-Pyrroline-2-carboxylate + H2O (R04374, EC 4.2.1.77). Catalysed by trans-L-3-hydroxyproline dehydratase: L3hypdh (114683942).
* 1-(1-Alkenyl)-sn-glycero-3-phosphoethanolamine <=> O-1-Alk-1-enyl-2-acyl-sn-glycero-3-phosphoethanolamine. Acyl-CoA + 1-(1-Alkenyl)-sn-glycero-3-phosphoethanolamine <=> CoA + O-1-Alk-1-enyl-2-acyl-sn-glycero-3-phosphoethanolamine (R04413, EC 2.3.1.121). Catalysed by lysophospholipid acyltransferase: 114683086, 114697489.
* O-1-Alk-1-enyl-2-acyl-sn-glycero-3-phosphoethanolamine <=> 1-Alkyl-2-acylglycerophosphoethanolamine. 1-Alkyl-2-acylglycerophosphoethanolamine + 2 Ferrocytochrome b5 + Oxygen + 2 H+ <=> O-1-Alk-1-enyl-2-acyl-sn-glycero-3-phosphoethanolamine + 2 Ferricytochrome b5 + 2 H2O (R04571, EC 1.14.19.77). Catalysed by plasmanylethanolamine desaturase: 114692668.
* O-1-Alk-1-enyl-2-acyl-sn-glycero-3-phosphoethanolamine <=> 1-Alkenyl-2-acylglycerol. O-1-Alk-1-enyl-2-acyl-sn-glycero-3-phosphoethanolamine + CMP <=> 1-Alkenyl-2-acylglycerol + CDP-ethanolamine (R07384, EC 2.7.8.1). Catalysed by ethanolaminephosphotransferase: Selenoi; choline/ethanolamine phosphotransferase: Cept1.
* O-1-Alk-1-enyl-2-acyl-sn-glycero-3-phosphoethanolamine <=> 2-Acyl-1-(1-alkenyl)-sn-glycero-3-phosphate. O-1-Alk-1-enyl-2-acyl-sn-glycero-3-phosphoethanolamine + H2O <=> 2-Acyl-1-(1-alkenyl)-sn-glycero-3-phosphate + Ethanolamine (R07385, EC 3.1.4.4). Catalysed by phospholipase D1/2: Pld2, Pld1; phospholipase D3/4: Pld3, Pld4.
* Phosphatidylinositol-3,4,5-trisphosphate <=> 1-Phosphatidyl-D-myo-inositol 4,5-bisphosphate. ATP + 1-Phosphatidyl-D-myo-inositol 4,5-bisphosphate <=> ADP + Phosphatidylinositol-3,4,5-trisphosphate (R04545, EC 2.7.1.153). Catalysed by phosphatidylinositol-4,5-bisphosphate 3-kinase catalytic subunit alpha/beta/delta: Pik3cd (114684032), Pik3cb (114693559), Pik3ca (114695335); phosphatidylinositol-4,5-bisphosphate 3-kinase catalytic subunit gamma: Pik3cg (114708453).
* D-Galactosyl-N-acetyl-D-galactosaminyl-(N-acetylneuraminyl)-D-galactosyl-D-glucosylceramide <=> N-Acetyl-D-galactosaminyl-(N-acetylneuraminyl)-D-galactosyl-D-glucosylceramide. D-Galactosyl-N-acetyl-D-galactosaminyl-(N-acetylneuraminyl)-D-galactosyl-D-glucosylceramide + H2O <=> N-Acetyl-D-galactosaminyl-(N-acetylneuraminyl)-D-galactosyl-D-glucosylceramide + D-Galactose (R04633, EC 3.2.1.23). Catalysed by beta-galactosidase: Glb1.
* N-Acetyl-D-galactosaminyl-(N-acetylneuraminyl)-D-galactosyl-D-glucosylceramide <=> GM3. N-Acetyl-D-galactosaminyl-(N-acetylneuraminyl)-D-galactosyl-D-glucosylceramide + H2O <=> GM3 + N-Acetyl-D-galactosamine (R04586, EC 3.2.1.52). Catalysed by hexosaminidase: Hexb, Hexa.
* GM3 <=> Lactosylceramide. Lactosylceramide + N-Acetylneuraminate <=> GM3 + H2O (R03491, EC 3.2.1.18). Catalysed by sialidase-1: Neu1; sialidase-2/3/4: Neu2, Neu3, Neu4.
* 17alpha,21-Dihydroxy-5beta-pregnane-3,11,20-trione <=> Cortisone. 17alpha,21-Dihydroxy-5beta-pregnane-3,11,20-trione + NADP+ <=> Cortisone + NADPH + H+ (R02893, EC 1.3.1.3). Catalysed by 3-oxo-5-beta-steroid 4-dehydrogenase: Akr1d1.
* Dihydrocortisol <=> Cortisol. Dihydrocortisol + NADP+ <=> Cortisol + NADPH + H+ (R02841, EC 1.3.1.3). Catalysed by 3-oxo-5-beta-steroid 4-dehydrogenase: Akr1d1.
* 21-Deoxycortisol <=> 11beta-Hydroxyprogesterone. 21-Deoxycortisol + [Oxidized NADPH---hemoprotein reductase] + H2O <=> 11beta-Hydroxyprogesterone + [Reduced NADPH---hemoprotein reductase] + Oxygen (R04852, EC 1.14.14.19). Catalysed by steroid 17alpha-monooxygenase / 17alpha-hydroxyprogesterone deacetylase: 114696710.
* 5-Hydroxyindoleacetaldehyde <=> 5-Hydroxyindoleacetate. 5-Hydroxyindoleacetaldehyde + NAD+ + H2O <=> 5-Hydroxyindoleacetate + H+ + NADH (R04903, EC 1.2.1.3). Catalysed by aldehyde dehydrogenase (NAD+): Aldh2, Aldh3a2, Aldh1b1, Aldh16a1; aldehyde dehydrogenase family 9 member A1: Aldh9a1, 114694603, 114695271; aldehyde dehydrogenase family 7 member A1: Aldh7a1.
* 5-Hydroxyindoleacetaldehyde <=> 5-Hydroxyindoleacetate. 5-Hydroxyindoleacetaldehyde + Oxygen + H2O <=> 5-Hydroxyindoleacetate + Hydrogen peroxide (R04904, EC 1.2.3.1). Catalysed by aldehyde oxidase: 114704265, 114704588, 114704606, 114704613.
* 5-Hydroxykynurenamine <=> 4,6-Dihydroxyquinoline. 5-Hydroxykynurenamine + H2O + Oxygen <=> 4,6-Dihydroxyquinoline + Ammonia + Hydrogen peroxide + H2O (R04908, EC 1.4.3.4). Catalysed by monoamine oxidase: Maob, 114697631.
* 5-Hydroxykynurenamine <=> 5-Hydroxykynurenine. 5-Hydroxykynurenamine + CO2 <=> 5-Hydroxykynurenine (R04909, EC 4.1.1.28). Catalysed by aromatic-L-amino-acid/L-tryptophan decarboxylase: Ddc.
* Se-Methyl-L-selenocysteine <=> Methaneselenol. Se-Methyl-L-selenocysteine + H2O <=> Pyruvate + Ammonia + Methaneselenol (R09366, EC 4.4.1.1, 4.4.1.13). Catalysed by kynurenine---oxoglutarate transaminase / cysteine-S-conjugate beta-lyase / glutamine---phenylpyruvate transaminase: Kyat3, Kyat1, 114709784; cystathionine gamma-lyase: Cth.
* L-Selenocystathionine <=> Selenohomocysteine. L-Selenocystathionine + H2O <=> Selenohomocysteine + Ammonia + Pyruvate (R04941, EC 4.4.1.13). Catalysed by kynurenine---oxoglutarate transaminase / cysteine-S-conjugate beta-lyase / glutamine---phenylpyruvate transaminase: Kyat3, Kyat1, 114709784.
* Selenohomocysteine <=> L-Selenomethionine. Selenohomocysteine + 5-Methyltetrahydropteroyltri-L-glutamate <=> L-Selenomethionine + Tetrahydropteroyltri-L-glutamate (R09365, EC 2.1.1.13). Catalysed by 5-methyltetrahydrofolate--homocysteine methyltransferase: Mtr.
* L-Selenomethionine <=> Methaneselenol. L-Selenomethionine + H2O <=> Methaneselenol + Ammonia + 2-Oxobutanoate (R04770, EC 4.4.1.1). Catalysed by cystathionine gamma-lyase: Cth.
* L-Selenomethionine <=> Selenomethionyl-tRNA(Met). ATP + L-Selenomethionine + tRNA(Met) <=> AMP + Diphosphate + Selenomethionyl-tRNA(Met) (R04773, EC 6.1.1.10). Catalysed by methionyl-tRNA synthetase: Mars2 (114704794), Mars1 (114704799).
* D-Urobilinogen <=> Bilirubin beta-diglucuronide. Bilirubin beta-diglucuronide + 2 H2O + 3 Reduced acceptor <=> D-Urobilinogen + 2 D-Glucuronate + 3 Acceptor (R04979, EC 3.2.1.31). Catalysed by beta-glucuronidase: Gusb.
* GA1 <=> GA2. GA1 + H2O <=> GA2 + D-Galactose (R05112, EC 3.2.1.23). Catalysed by beta-galactosidase: Glb1.
* GA2 <=> Lactosylceramide. GA2 + H2O <=> Lactosylceramide + N-Acetyl-D-galactosamine (R03492, EC 3.2.1.52). Catalysed by hexosaminidase: Hexb, Hexa.
* trans-3-Chloroacrylic acid <=> trans-3-Chloroallyl aldehyde. trans-3-Chloroallyl aldehyde + H2O <=> trans-3-Chloroacrylic acid + 2 H+ (R05237, EC 1.2.1.3). Catalysed by aldehyde dehydrogenase (NAD+): Aldh2, Aldh3a2, Aldh1b1, Aldh16a1.
* trans-3-Chloroallyl aldehyde <=> trans-3-Chloro-2-propene-1-ol. trans-3-Chloro-2-propene-1-ol + NAD+ <=> trans-3-Chloroallyl aldehyde + NADH + H+ (R05233, EC 1.1.1.1). Catalysed by S-(hydroxymethyl)glutathione dehydrogenase / alcohol dehydrogenase: 114687375.
* cis-3-Chloroacrylic acid <=> cis-3-Chloroallyl aldehyde. cis-3-Chloroallyl aldehyde + H2O <=> cis-3-Chloroacrylic acid + 2 H+ (R05238, EC 1.2.1.3). Catalysed by aldehyde dehydrogenase (NAD+): Aldh2, Aldh3a2, Aldh1b1, Aldh16a1.
* cis-3-Chloroallyl aldehyde <=> cis-3-Chloro-2-propene-1-ol. cis-3-Chloro-2-propene-1-ol + NAD+ <=> cis-3-Chloroallyl aldehyde + NADH + H+ (R05234, EC 1.1.1.1). Catalysed by S-(hydroxymethyl)glutathione dehydrogenase / alcohol dehydrogenase: 114687375.
* Chloroacetic acid <=> Chloroacetaldehyde. Chloroacetaldehyde + NAD+ + H2O <=> Chloroacetic acid + NADH + H+ (R05286, EC 1.2.1.3). Catalysed by aldehyde dehydrogenase (NAD+): Aldh2, Aldh3a2, Aldh1b1, Aldh16a1.
* cis-2-Chloro-4-carboxymethylenebut-2-en-1,4-olide <=> 2-Chloromaleylacetate. cis-2-Chloro-4-carboxymethylenebut-2-en-1,4-olide + H2O <=> 2-Chloromaleylacetate (R05511, EC 3.1.1.45). Catalysed by carboxymethylenebutenolidase: Cmbl.
* Reduced riboflavin <=> Riboflavin. Reduced riboflavin + NADP+ <=> Riboflavin + NADPH + H+ (R05707, EC 1.5.1.30). Catalysed by biliverdin reductase / flavin reductase: Blvrb.
* 1-Phosphatidyl-1D-myo-inositol 3,5-bisphosphate <=> 1-Phosphatidyl-1D-myo-inositol 3-phosphate. ATP + 1-Phosphatidyl-1D-myo-inositol 3-phosphate <=> ADP + 1-Phosphatidyl-1D-myo-inositol 3,5-bisphosphate (R05802, EC 2.7.1.150). Catalysed by 1-phosphatidylinositol-3-phosphate 5-kinase: Pikfyve (114705066).
* GT1aalpha <=> GD1a. CMP-N-acetylneuraminate + GD1a <=> CMP + GT1aalpha (R05945). Catalysed by N-acetylgalactosaminide alpha-2,6-sialyltransferase (sialyltransferase 7F): St6galnac6 (114703809).
* GQ1balpha <=> GT1b. CMP-N-acetylneuraminate + GT1b <=> CMP + GQ1balpha (R05951). Catalysed by N-acetylgalactosaminide alpha-2,6-sialyltransferase (sialyltransferase 7F): St6galnac6.
* GD1a <=> GM1b. CMP-N-acetylneuraminate + GM1b <=> CMP + GD1a (R05959, EC 2.4.3.7). Catalysed by N-acetylgalactosaminide alpha-2,6-sialyltransferase (sialyltransferase 7C): St6galnac3; N-acetylgalactosaminide alpha-2,6-sialyltransferase (sialyltransferase 7D): St6galnac4; N-acetylgalactosaminide alpha-2,6-sialyltransferase (sialyltransferase 7E): St6galnac5 (114699848); N-acetylgalactosaminide alpha-2,6-sialyltransferase (sialyltransferase 7F): St6galnac6.
* Forssman antigen <=> Globoside. UDP-N-acetyl-D-galactosamine + Globoside <=> UDP + Forssman antigen (R05965, EC 2.4.1.88). Catalysed by globoside alpha-N-acetylgalactosaminyltransferase: Gbgt1.
* Forssman antigen <=> Globoside. H2O + Forssman antigen <=> N-Acetyl-D-galactosamine + Globoside (R05966, EC 3.2.1.49). Catalysed by alpha-N-acetylgalactosaminidase: Naga (114694320).
* Globo-H <=> Galactosylgloboside. GDP-L-fucose + Galactosylgloboside <=> GDP + Globo-H (R05968, EC 2.4.1.69). Catalysed by galactoside 2-L-fucosyltransferase 1/2: 114684672, Fut1, Fut2.
* Sialyl-3-paragloboside <=> IV3NeuAc,III3Fuc-nLc4Cer. GDP-L-fucose + Sialyl-3-paragloboside <=> GDP + IV3NeuAc,III3Fuc-nLc4Cer (R06075, EC 2.4.1.65, 2.4.1.-). Catalysed by galactoside 3(4)-fucosyltransferase 3: 114688854; galactoside alpha-1,3-fucosyltransferase 4: Fut4; galactoside alpha-1,3-fucosyltransferase 7: Fut7 (114692735).
* Fuc-Lc4Cer <=> Lc4Cer. GDP-L-fucose + Lc4Cer <=> GDP + Fuc-Lc4Cer (R06155, EC 2.4.1.65). Catalysed by galactoside 3(4)-fucosyltransferase 3: 114688854.
* Type IA glycolipid <=> ALeb glycolipid. GDP-L-fucose + Type IA glycolipid <=> GDP + ALeb glycolipid (R06162, EC 2.4.1.65). Catalysed by galactoside 3(4)-fucosyltransferase 3: 114688854.
* Type IA glycolipid <=> IV2Fuc-Lc4Cer. UDP-N-acetyl-D-galactosamine + IV2Fuc-Lc4Cer <=> UDP + Type IA glycolipid (R06167, EC 2.4.1.40). Catalysed by histo-blood group ABO system transferase: 114684223, 114686950, 114686951, 114692827, 114698882, 114698883.
* L-Allothreonine <=> Glycine. L-Allothreonine <=> Glycine + Acetaldehyde (R06171, EC 4.1.2.48). Catalysed by threonine aldolase: 114708941.
* Type II A antigen <=> IV2Fuc-nLc4Cer. UDP-N-acetyl-D-galactosamine + IV2Fuc-nLc4Cer <=> UDP + Type II A antigen (R06187, EC 2.4.1.40). Catalysed by histo-blood group ABO system transferase: 114684223, 114686950, 114686951, 114692827, 114698882, 114698883.
* Gal-TypeIIA glycolipid <=> Type IIIH glycolipid. GDP-L-fucose + Gal-TypeIIA glycolipid <=> GDP + Type IIIH glycolipid (R06031, EC 2.4.1.69). Catalysed by galactoside 2-L-fucosyltransferase 1/2: 114684672, Fut1, Fut2.
* Type IIIH glycolipid <=> Type IIIA glycolipid. UDP-N-acetyl-D-galactosamine + Type IIIH glycolipid <=> UDP + Type IIIA glycolipid (R06197, EC 2.4.1.40). Catalysed by histo-blood group ABO system transferase: 114684223, 114686950, 114686951, 114692827, 114698882, 114698883.
* 20-HETE <=> Arachidonate. Arachidonate + [Reduced NADPH---hemoprotein reductase] + Oxygen <=> 20-HETE + [Oxidized NADPH---hemoprotein reductase] + H2O (R07041, EC 1.14.14.80). Catalysed by long-chain fatty acid omega-monooxygenase: 114682852; long-chain fatty acid omega-monooxygenase: 114706710, 114706721, 114706732.
* 11H-14,15-EETA <=> 15(S)-HPETE. 15(S)-HPETE <=> 11H-14,15-EETA (R07043, EC 1.14.14.1). Catalysed by cytochrome P450 family 2 subfamily C: 114687277, 114687280, 114702468, 114702470, 114706456, 114706863, 114706876, 114706883, 114706891, 114706892; cytochrome P450 family 2 subfamily J: 114681971, 114681974, 114681989, 114681994, 114689366, 114693759, 114693760, 114693761, 114693762, 114693764.
* 15(S)-HPETE <=> Arachidonate. Arachidonate + Oxygen <=> 15(S)-HPETE (R01593, EC 1.13.11.33). Catalysed by arachidonate 15-lipoxygenase: 114693249; arachidonate 15-lipoxygenase (second type) / 8-lipoxygenase (S-type): Alox15b.
* 15(S)-HPETE <=> (15S)-15-Hydroxy-5,8,11-cis-13-trans-eicosatetraenoate. 2 Glutathione + 15(S)-HPETE <=> Glutathione disulfide + (15S)-15-Hydroxy-5,8,11-cis-13-trans-eicosatetraenoate + H2O (R07035, EC 1.11.1.12). Catalysed by phospholipid-hydroperoxide glutathione peroxidase: Gpx4.
* 15(S)-HPETE <=> 15H-11,12-EETA (R07042, EC 1.14.14.1). Catalysed by cytochrome P450 family 2 subfamily C: 114687277, 114687280, 114702468, 114702470, 114706456, 114706863, 114706876, 114706883, 114706891, 114706892; cytochrome P450 family 2 subfamily J: 114681971, 114681974, 114681989, 114681994, 114689366, 114693759, 114693760, 114693761, 114693762, 114693764.
* 15H-11,12-EETA <=> 11,12,15-THETA. 15H-11,12-EETA + H2O <=> 11,12,15-THETA (R07044, EC 1.14.14.1). Catalysed by cytochrome P450 family 2 subfamily J: 114681971, 114681974, 114681989, 114681994, 114689366, 114693759, 114693760, 114693761, 114693762, 114693764.
* 11H-14,15-EETA <=> 11,14,15-THETA. 11H-14,15-EETA + H2O <=> 11,14,15-THETA (R07045, EC 1.14.14.1). Catalysed by cytochrome P450 family 2 subfamily J: 114681971, 114681974, 114681989, 114681994, 114689366, 114693759, 114693760, 114693761, 114693762, 114693764.
* 19(S)-HETE <=> Arachidonate. Arachidonate + [Reduced NADPH---hemoprotein reductase] + Oxygen <=> 19(S)-HETE + [Oxidized NADPH---hemoprotein reductase] + H2O (R07046, EC 1.14.14.1, 1.14.14.80, 1.14.14.-). Catalysed by cytochrome P450 family 2 subfamily E1: 114693387; cytochrome P450 family 2 subfamily J: 114681971, 114681974, 114681989, 114681994, 114689366, 114693759, 114693760, 114693761, 114693762, 114693764; long-chain fatty acid omega-monooxygenase: 114682852; long-chain fatty acid omega-monooxygenase: 114706710, 114706721, 114706732.
* 9(10)-EpOME <=> Linoleate. Linoleate + Oxygen + NADPH + H+ <=> 9(10)-EpOME + NADP+ + H2O (R07055, EC 1.14.14.1, 1.14.14.-). Catalysed by cytochrome P450 family 1 subfamily A2: 114690345; cytochrome P450 family 2 subfamily C: 114687277, 114687280, 114702468, 114702470, 114706456, 114706863, 114706876, 114706883, 114706891, 114706892; cytochrome P450 family 2 subfamily E1: 114693387; cytochrome P450 family 2 subfamily J: 114681971, 114681974, 114681989, 114681994, 114689366, 114693759, 114693760, 114693761, 114693762, 114693764; cytochrome P450 family 3 subfamily A: 114684379, 114684384, 114684395, 114685030, 114685037, 114687273, 114687275, 114687326, 114687328, 114687403, 114687726, 114688299, 114688300, 114689169, 114689336, 119087101.
* 12(13)-EpOME <=> Linoleate. Linoleate + Oxygen + NADPH + H+ <=> 12(13)-EpOME + NADP+ + H2O (R07056, EC 1.14.14.1, 1.14.14.-). Catalysed by cytochrome P450 family 1 subfamily A2: 114690345; cytochrome P450 family 2 subfamily C: 114687277, 114687280, 114702468, 114702470, 114706456, 114706863, 114706876, 114706883, 114706891, 114706892; cytochrome P450 family 2 subfamily E1: 114693387; cytochrome P450 family 2 subfamily J: 114681971, 114681974, 114681989, 114681994, 114689366, 114693759, 114693760, 114693761, 114693762, 114693764; cytochrome P450 family 3 subfamily A: 114684379, 114684384, 114684395, 114685030, 114685037, 114687273, 114687275, 114687326, 114687328, 114687403, 114687726, 114688299, 114688300, 114689169, 114689336, 119087101.
* 1-(1-Alkenyl)-sn-glycero-3-phosphoethanolamine <=> O-1-Alk-1-enyl-2-acyl-sn-glycero-3-phosphoethanolamine. O-1-Alk-1-enyl-2-acyl-sn-glycero-3-phosphoethanolamine + H2O <=> 1-(1-Alkenyl)-sn-glycero-3-phosphoethanolamine + Carboxylate (R07379, EC 3.1.1.4). Catalysed by secretory phospholipase A2: 114681301, Pla2g1b, 114681335, 114682603, Pla2g12a, 114687364, 114687366, 114687369, 114689085, 114689271, 114689380, Pla2g3, Pla2g2e, Pla2g2d, Pla2g2f, Pla2g5, Pla2g2a, Pla2g2c, 114703420, 114707339, Pla2g12b, 119086582, 119086583, 119087084, 119087086, 119087201; phospholipase B1, membrane-associated: Plb1; cytosolic phospholipase A2: Pla2g4e, Pla2g4b, Pla2g4d, Pla2g4f, Pla2g4a, Pla2g4c; calcium-independent phospholipase A2: Pla2g6; HRAS-like suppressor 3: 114680680.
* 1-(1-Alkenyl)-sn-glycero-3-phosphoethanolamine <=> 1-(1-Alkenyl)-sn-glycerol. 1-(1-Alkenyl)-sn-glycero-3-phosphoethanolamine + H2O <=> 1-(1-Alkenyl)-sn-glycerol + Ethanolamine phosphate (R07380, EC 3.1.4.-). Catalysed by ectonucleotide pyrophosphatase/phosphodiesterase family member 6: Enpp6 (114683372).
* 1-(1-Alkenyl)-sn-glycero-3-phosphoethanolamine <=> 1-(1-Alkenyl)-sn-glycero-3-phosphate. 1-(1-Alkenyl)-sn-glycero-3-phosphoethanolamine + H2O <=> 1-(1-Alkenyl)-sn-glycero-3-phosphate + Ethanolamine (R07388, EC 3.1.4.39). Catalysed by ectonucleotide pyrophosphatase/phosphodiesterase family member 2: Enpp2 (114694839); lysophospholipase D: Gdpd1 (114699275), Gdpd3 (114704333).
* (R)-Lipoate <=> Lipoyl-AMP. ATP + (R)-Lipoate <=> Diphosphate + Lipoyl-AMP (R07770, EC 6.3.1.20). Catalysed by medium-chain acyl-CoA ligase / lipoate-activating enzyme: Acsm1.
* 4-Fluoromuconolactone <=> 2-Maleylacetate. 4-Fluoromuconolactone + H2O <=> 2-Maleylacetate + Hydrofluoric acid (R08121, EC 3.1.1.45). Catalysed by carboxymethylenebutenolidase: Cmbl.
* 9-cis-Retinol <=> 9-cis-Retinal. 9-cis-Retinol + NAD+ <=> 9-cis-Retinal + NADH + H+ (R08382, EC 1.1.1.315). Catalysed by 11-cis-retinol dehydrogenase / 3alpha-hydroxysteroid dehydrogenase: Rdh5.
* 9-cis-Retinal <=> 9-cis-Retinoic acid. 9-cis-Retinal + Oxygen + H2O <=> 9-cis-Retinoic acid + Hydrogen peroxide (R08384, EC 1.2.3.1). Catalysed by aldehyde oxidase: 114704265, 114704588, 114704606, 114704613.
* 9-cis-Retinal <=> 9-cis-Retinoic acid. 9-cis-Retinal + NAD+ + H2O <=> 9-cis-Retinoic acid + NADH + H+ (R08385, EC 1.2.1.36). Catalysed by retinal dehydrogenase: Aldh1a2, Aldh1a3, Aldh1a1, 114709824, 114709833.
* 9-cis-Retinol <=> 9-cis-Retinal. 9-cis-Retinol + NADP+ <=> 9-cis-Retinal + NADPH + H+ (R08383, EC 1.1.1.-). Catalysed by dehydrogenase/reductase SDR family member 4: 114708717; retinol dehydrogenase 11: Rdh11; retinol dehydrogenase 12: Rdh12.
* 5alpha-Pregnane-3,20-dione <=> Allopregnanolone. 5alpha-Pregnane-3,20-dione + NADPH + H+ <=> Allopregnanolone + NADP+ (R08957, EC 1.1.1.213). Catalysed by aldo-keto reductase family 1 member C3: 114708096.
* Allopregnanolone <=> 5alpha-Pregnane-3alpha,17alpha-diol-20-one. Allopregnanolone + [Reduced NADPH---hemoprotein reductase] + Oxygen <=> 5alpha-Pregnane-3alpha,17alpha-diol-20-one + [Oxidized NADPH---hemoprotein reductase] + H2O (R13213, EC 1.14.14.19). Catalysed by steroid 17alpha-monooxygenase / 17alpha-hydroxyprogesterone deacetylase: 114696710.
* 5alpha-Pregnan-20alpha-ol-3-one <=> 5alpha-Pregnane-3alpha,20alpha-diol. 5alpha-Pregnan-20alpha-ol-3-one + NADPH + H+ <=> 5alpha-Pregnane-3alpha,20alpha-diol + NADP+ (R08960, EC 1.1.1.213). Catalysed by aldo-keto reductase family 1 member C3: 114708096.
* 5alpha-Pregnane-3alpha,20alpha-diol <=> Allopregnanolone. 5alpha-Pregnane-3alpha,20alpha-diol + NADP+ <=> Allopregnanolone + NADPH + H+ (R08959, EC 1.1.1.149). Catalysed by 20alpha/3alpha-hydroxysteroid dehydrogenase / dihydrodiol dehydrogenase: 114707814, 114708002, 114708030; 20alpha-hydroxysteroid dehydrogenase: 114708076.
* N-Acetyl-D-galactosamine <=> N-Acetyl-alpha-D-galactosamine 1-phosphate. N-Acetyl-D-galactosamine + ATP <=> N-Acetyl-alpha-D-galactosamine 1-phosphate + ADP (R08967, EC 2.7.1.157). Catalysed by N-acetylgalactosamine kinase: Galk2 (114709066).
* Links Long-chain acyl-CoA and CoA. Long-chain acyl-CoA + H2O <=> Long-chain fatty acid + CoA (R09450, EC 3.1.2.2). Catalysed by acyl-coenzyme A thioesterase 1/2/4: 114698341, 114698352, 114698365, 114698376, 114698875, 119086091; acyl-coenzyme A thioesterase THEM4: Them4 (114683214); acyl-coenzyme A thioesterase 7: Acot7; acyl-coenzyme A thioesterase THEM5: Them5 (114683232); acyl-coenzyme A thioesterase MBLAC2: Mblac2 (114697388).
* Prostaglandin F2alpha <=> Prostaglandin H2. Thioredoxin + Prostaglandin H2 <=> Thioredoxin disulfide + Prostaglandin F2alpha (R09506, EC 1.11.1.20). Catalysed by prostamide/prostaglandin F2alpha synthase: Prxl2b (114708266).
* FADH2 <=> FAD. FAD + NADPH + H+ <=> FADH2 + NADP+ (R09520, EC 1.5.1.30). Catalysed by biliverdin reductase / flavin reductase: Blvrb.
